A KEGG organism pathway
Organism: Bifidobacterium longum NCC2705 (Prokaryotes > Bacteria > Actinomycetota > Bifidobacterium)
Derived from the reference map by orthology, which does not show that the pathway is active here.

## Reaction sequence 1 (genes listed for only part of it)
(1) Phosphoenolpyruvate + D-Erythrose 4-phosphate => 2-Dehydro-3-deoxy-D-arabino-heptonate 7-phosphate. Phosphoenolpyruvate + D-Erythrose 4-phosphate + H2O <=> 2-Dehydro-3-deoxy-D-arabino-heptonate 7-phosphate + Orthophosphate (R01826, EC 2.5.1.54). Catalysed by 3-deoxy-7-phosphoheptulonate synthase: aroG (BL0319), aroG2 (BL0320).
(2) 2-Dehydro-3-deoxy-D-arabino-heptonate 7-phosphate => 3-Dehydroquinate. 2-Dehydro-3-deoxy-D-arabino-heptonate 7-phosphate <=> 3-Dehydroquinate + Orthophosphate (R03083, EC 4.2.3.4). Catalysed by shikimate kinase / 3-dehydroquinate synthase: aroB (BL0877).
(3) 3-Dehydroquinate <=> 3-Dehydroshikimate. 3-Dehydroquinate <=> 3-Dehydroshikimate + H2O (R03084, EC 4.2.1.10). Catalysed by 3-dehydroquinate dehydratase II: aroQ (BL0876).
(4) 3-Dehydroshikimate <=> Shikimate. Reaction R02413. No gene is listed for this step.
(5) Shikimate => Shikimate 3-phosphate. ATP + Shikimate <=> ADP + Shikimate 3-phosphate (R02412, EC 2.7.1.71). Catalysed by shikimate kinase / 3-dehydroquinate synthase: aroB.
(6) Shikimate 3-phosphate <=> 5-O-(1-Carboxyvinyl)-3-phosphoshikimate. Phosphoenolpyruvate + Shikimate 3-phosphate <=> Orthophosphate + 5-O-(1-Carboxyvinyl)-3-phosphoshikimate (R03460, EC 2.5.1.19). Catalysed by 3-phosphoshikimate 1-carboxyvinyltransferase: BL0970.
(7) 5-O-(1-Carboxyvinyl)-3-phosphoshikimate => Chorismate. 5-O-(1-Carboxyvinyl)-3-phosphoshikimate <=> Chorismate + Orthophosphate (R01714, EC 4.2.3.5). Catalysed by chorismate synthase: aroC (BL0878).

## Reaction sequence 2
(1) Chorismate <=> Prephenate (R01715, EC 5.4.99.5). Catalysed by chorismate mutase: BL0397; chorismate mutase / prephenate dehydratase: pheA (BL1381).
(2) Prephenate => Phenylpyruvate. Prephenate <=> Phenylpyruvate + H2O + CO2 (R01373, EC 4.2.1.51). Catalysed by chorismate mutase / prephenate dehydratase: pheA.
(3) Phenylpyruvate <=> L-Phenylalanine. L-Phenylalanine + 2-Oxoglutarate <=> Phenylpyruvate + L-Glutamate (R00694, EC 2.6.1.1, 2.6.1.9). Catalysed by aspartate aminotransferase: aspC (BL1286); histidinol-phosphate aminotransferase: hisC (BL1296); aspartate aminotransferase: BL0783.

## Reaction sequence 3
(1) Chorismate <=> Prephenate. Reaction R01715 (BL0397, pheA), as in step 1 of reaction sequence 2.
(2) Prephenate <=> 3-(4-Hydroxyphenyl)pyruvate. Prephenate + NAD+ <=> 3-(4-Hydroxyphenyl)pyruvate + CO2 + NADH + H+ (R01728, EC 1.3.1.12). Catalysed by prephenate dehydrogenase: tyrA (BL1382).
(3) 3-(4-Hydroxyphenyl)pyruvate <=> L-Tyrosine. L-Tyrosine + 2-Oxoglutarate <=> 3-(4-Hydroxyphenyl)pyruvate + L-Glutamate (R00734, EC 2.6.1.1, 2.6.1.9). Catalysed by aspartate aminotransferase: aspC; histidinol-phosphate aminotransferase: hisC; aspartate aminotransferase: BL0783.

## Further reactions
- Chorismate => Anthranilate. Chorismate + Ammonia <=> Anthranilate + Pyruvate + H2O (R00985, EC 4.1.3.27). Catalysed by anthranilate synthase component I: trpE (BL0687).
- Chorismate => Anthranilate. Chorismate + L-Glutamine <=> Anthranilate + Pyruvate + L-Glutamate (R00986, EC 4.1.3.27). Catalysed by anthranilate synthase component I: trpE.
- Anthranilate <=> N-(5-Phospho-D-ribosyl)anthranilate. N-(5-Phospho-D-ribosyl)anthranilate + Diphosphate <=> Anthranilate + 5-Phospho-alpha-D-ribose 1-diphosphate (R01073, EC 2.4.2.18). Catalysed by anthranilate phosphoribosyltransferase: trpD (BL1422).
- N-(5-Phospho-D-ribosyl)anthranilate <=> 1-(2-Carboxyphenylamino)-1-deoxy-D-ribulose 5-phosphate (R03509, EC 5.3.1.24). Catalysed by phosphoribosyl isomerase A: hisA (BL1300).
- Indoleglycerol phosphate <=> L-Tryptophan. L-Serine + Indoleglycerol phosphate <=> L-Tryptophan + D-Glyceraldehyde 3-phosphate + H2O (R02722, EC 4.2.1.20). Catalysed by tryptophan synthase alpha chain: trpA (BL0755); tryptophan synthase beta chain: trpBC (BL0756).
- L-Arogenate => L-Phenylalanine. L-Arogenate <=> L-Phenylalanine + H2O + CO2 (R00691, EC 4.2.1.51). Catalysed by chorismate mutase / prephenate dehydratase: pheA.
- Indoleglycerol phosphate <=> Indole. Indoleglycerol phosphate <=> Indole + D-Glyceraldehyde 3-phosphate (R02340, EC 4.2.1.20). Catalysed by tryptophan synthase alpha chain: trpA; tryptophan synthase beta chain: trpBC.
- Indole => L-Tryptophan. L-Serine + Indole <=> L-Tryptophan + H2O (R00674, EC 4.2.1.20). Catalysed by tryptophan synthase alpha chain: trpA; tryptophan synthase beta chain: trpBC.

This pathway is Phenylalanine, tyrosine and tryptophan biosynthesis - Bifidobacterium longum NCC2705.
KEGG pathway blo00400
Class: Metabolism > Amino acid metabolism
